Pathway: Nucleocytoplasmic transport - Methanosarcina barkeri Fusaro
KEGG pathway mba03013
Organism: Methanosarcina barkeri Fusaro (Prokaryotes > Archaea > Methanobacteriota > Methanosarcina)
Derived from the reference map by orthology, which does not show that the pathway is active here.
Class: Genetic Information Processing > Translation

[Genes]
- Mbar_A3685: translation elongation factor 1A (EF-1A/EF-Tu) [K03231]
- Mbar_A0198: conserved hypothetical protein [K07562]
